AGORA2 Pseudomonas stutzeri A1501: Vitamin B12 metabolism
Organism: Pseudomonas stutzeri A1501
19 reactions and 21 genes.
Reactions are grouped by the subsystem they have in other AGORA2 strains.

1. Cobinamide adenyltransferase, EC 2.5.1.17
   ATP + Cobinamide + proton ⇌ Adenosyl cobinamide + triphosphate(5-)  (cytoplasm)
   Genes: PST_RS06575

2. Adenosyl cobinamide kinase, EC 2.7.1.156
   Adenosyl cobinamide + ATP → Adenosyl cobinamide phosphate + ADP + proton  (cytoplasm)
   Genes: PST_RS06610

3. Adenosyl cobinamide phosphate guanyltransferase, EC 2.7.1.156
   Adenosyl cobinamide phosphate + GTP + proton → Adenosine-GDP-cobinamide + Diphosphate  (cytoplasm)
   Genes: 379731.5.1301_35.peg

4. Adenosylcobalamin 5-phosphate synthase, EC 3.1.3.73
   Adenosine-GDP-cobinamide + N1-(alpha-D-ribosyl)-5,6-dimethylbenzimidazole → Adenosylcobalamin + GMP + proton  (cytoplasm)
   Genes: 379731.5.1304_37.peg

5. Adenosyl cobinamide kinase (GTP), EC 2.7.1.156
   Adenosyl cobinamide + GTP → Adenosyl cobinamide phosphate + GDP + proton  (cytoplasm)
   Genes: PST_RS06610

6. Oxygen Independent coproporphyrinogen-III oxidase, EC 1.3.99.22
   2 S-Adenosyl-L-methionine + Coproporphyrinogen III → 2 Carbon dioxide + 2 5-Deoxyadenosine + 2 L-methionine + Protoporphyrinogen IX  (cytoplasm)
   Genes: PST_RS09265 or PST_RS10675 or PST_RS09910

7. protoporphyrinogen oxidase (anaerobic), EC 1.3.3.4
   3 Fumarate + Protoporphyrinogen IX → Protoporphyrin + 3 Succinate  (cytoplasm)

8. Cob(II)yrinate a,c-diamide synthase (glutamine-hydrolysing), EC 6.3.1.-
   2 ATP + Cobyrinate + 2 L-glutamine + Water → 2 ADP + Cob(II)yrinate a,c diamide + 2 L-glutamate + proton + Diphosphate  (cytoplasm)
   Genes: 379731.5.1295_27.peg

9. cob(II)yrinic acid a,c-diamide reductase, EC 1.16.8.1
   2 Cob(II)yrinate a,c diamide + Nicotinamide adenine dinucleotide - reduced → 2 Cob(I)yrinate a,c diamide + proton + Nicotinamide adenine dinucleotide  (cytoplasm)
   Genes: PST_RS06585

10. cob(I)yrinic acid a,c-diamide adenosyltransferase, EC 2.5.1.17
   ATP + Cob(I)yrinate a,c diamide + proton → Adenosyl cobyrinate diamide + triphosphate(5-)  (cytoplasm)
   Genes: 379731.5.1294_29.peg or 379731.5.3170_31.peg

11. adenosylcobyric acid synthase (glutamine-hydrolysing), EC 6.3.5.10
   Adenosyl cobyrinate diamide + 4 ATP + 4 L-glutamine + 4 Water → adenosyl-cobyric acid + 4 ADP + 4 L-glutamate + 4 proton + 4 hydrogenphosphate  (cytoplasm)
   Genes: 379731.5.1300.peg

12. adenosylcobinamide-phosphate synthase, EC 6.3.1.10
   adenosyl-cobyric acid + D-1-Aminopropan-2-ol O-phosphate + ATP → Adenosyl cobinamide phosphate + ADP + proton + hydrogenphosphate  (cytoplasm)
   Genes: 379731.5.1298_33.peg

13. Hydrogenobyrinate  <=> Hydrogenobyrinate a,c diamide, EC 6.3.5.9, 6.3.5.11
   2 ATP + 2 L-glutamine + Water + Hydrogenobyrinate → 2 ADP + 2 L-glutamate + proton + Hydrogenobyrinate a,c diamide + Diphosphate  (cytoplasm)
   Genes: 379731.5.1295_27.peg

14. alpha-ribazole 5-phosphate phosphatase, EC 3.1.3.-
   N1-(5-Phospho-alpha-D-ribosyl)-5,6-dimethylbenzimidazole + Water → hydrogenphosphate + N1-(alpha-D-ribosyl)-5,6-dimethylbenzimidazole  (cytoplasm)
   Genes: PST_RS06620

15. threonine-phosphate decarboxylase, EC 4.1.1.81
   proton + L-Threonine O-3-phosphate → D-1-Aminopropan-2-ol O-phosphate + Carbon dioxide  (cytoplasm)
   Genes: 379731.5.1299.peg

16. S adenosyl L methionine uroporphyrinogen III C methyltransferase
   S-Adenosyl-L-methionine + Uroporphyrinogen III ⇌ S-Adenosyl-L-homocysteine + proton + Precorrin 1  (cytoplasm)
   Genes: PST_RS11525 or PST_RS17630 or PST_RS12125

17. S adenosyl L methionine precorrin 1 C methyltransferase
   S-Adenosyl-L-methionine + Precorrin 1 ⇌ S-Adenosyl-L-homocysteine + dihydrosirohydrochlorin  (cytoplasm)
   Genes: PST_RS11525 or PST_RS12125 or PST_RS17630

18. sirohydrochlorin dehydrogenase (NAD), EC 1.3.1.76, 2.1.1.107
   dihydrosirohydrochlorin + Nicotinamide adenine dinucleotide → proton + Nicotinamide adenine dinucleotide - reduced + sirohydrochlorin  (cytoplasm)
   Genes: 379731.5.2297_1_2.peg or 379731.5.2297_1_2.peg or 379731.5.2415_2.peg or 379731.5.3518_2.peg

19. sirohydrochlorin ferrochelatase, EC 2.1.1.107, 1.3.1.76, 4.99.1.4
   Fe2+ + sirohydrochlorin → 3 proton + Siroheme  (cytoplasm)
   Genes: PST_RS17630 or PST_RS11525